Pentose and glucuronate interconversions in Latilactobacillus sakei subsp. sakei LS25
Subsystem of Lactobacillus sakei subsp. sakei LS25 (Tjmoutinho/Lactobacillus), a genome-scale metabolic model of Latilactobacillus sakei subsp. sakei LS25. It holds 18 reactions and 23 genes.
The model file names no subsystems; reactions are grouped by the subsystem or pathway that their identifiers have in BiGG, VMH, KEGG or MetaCyc, so a group may be only a fragment of its pathway.

- ATP + D-Ribulose <=> ADP + H+ + D-Ribulose5-phosphate in the cytosol. ATP:D-ribulose 5-phosphotransferase (EC 2.7.1.16, 2.7.1.47), encoded by 1285582_._4_._peg_._1902 or 1285582_._4_._peg_._67.
- Xylose <=> D-Lyxulose in the cytosol. D-xylose aldose-ketose-isomerase (EC 5.3.1.5), encoded by 1285582_._4_._peg_._821 or 1285582_._4_._peg_._1243.
- ATP + D-Lyxulose <=> ADP + H+ + D-Xylulose5-phosphate in the cytosol. ATP:D-xylulose 5-phosphotransferase (EC 2.7.1.17), encoded by 1285582_._4_._peg_._822.
- L-ribulose-5-phosphate <=> D-Xylulose5-phosphate in the cytosol. L-ribulose-5-phosphate 4-epimerase (EC 5.1.3.4), encoded by 1285582_._4_._peg_._1901.
- UTP + Glucose-1-phosphate <=> PPi + UDP-glucose in the cytosol. UTP:alpha-D-glucose-1-phosphate uridylyltransferase (EC 2.7.7.9), encoded by 1285582_._4_._peg_._1541.
- H2O + Digalacturonate <=> 2 D-Galacturonate in the cytosol. rxn05122 (EC 3.2.1.67), encoded by 1285582_._4_._peg_._1837.
- D-Galacturonate <=> D-Tagaturonate in the cytosol. D-Galacturonate aldose-ketose-isomerase (EC 5.3.1.12), encoded by 1285582_._4_._peg_._128 or 1285582_._4_._peg_._789.
- NAD + D-Altronate <=> NADH + H+ + D-Tagaturonate in the cytosol. D-Altronate:NAD+ 3-oxidoreductase (EC 1.1.1.58), encoded by 1285582_._4_._peg_._794.
- ATP + L-Lyxulose <=> ADP + H+ + L-Xylulose 1-phosphate in the cytosol. ATP:L-xylulose 1-phosphotransferase (EC 2.7.1.5), encoded by 1285582_._4_._peg_._806.
- L-Xylulose 1-phosphate <=> Glycerone-phosphate + Glycolaldehyde in the cytosol. L-xylulose 1-phosphate glycolaldehyde-lyase (glycerone-phosphate-forming) (EC 4.1.2.19), encoded by 1285582_._4_._peg_._338.
- NAD + D-Mannonate <=> NADH + H+ + D-Fructuronate in the cytosol. D-Mannonate:NAD+ 5-oxidoreductase (EC 1.1.1.57), encoded by 1285582_._4_._peg_._787.
- Glucuronate <=> D-Fructuronate in the cytosol. D-glucuronate aldose-ketose-isomerase (EC 5.3.1.12), encoded by 1285582_._4_._peg_._128 or 1285582_._4_._peg_._789.
- NADP + L-Lyxitol <=> NADPH + H+ + L-Arabinose in the cytosol. L-Arabitol:NADP+ 1-oxidoreductase (EC 1.1.1.21), encoded by 1285582_._4_._peg_._284 or 1285582_._4_._peg_._40.
- L-Arabinose <=> L-Ribulose in the cytosol. L-Arabinose aldose-ketose-isomerase (EC 5.3.1.4), encoded by 1285582_._4_._peg_._1899 or 1285582_._4_._peg_._1213.
- ATP + L-Ribulose <=> ADP + H+ + L-ribulose-5-phosphate in the cytosol. ATP:L-ribulose 5-phosphotransferase (EC 2.7.1.16), encoded by 1285582_._4_._peg_._1902.
- L-ribulose-5-phosphate <=> L-Xylulose 5-phosphate in the cytosol. L-ribulose-5-phosphate 3-epimerase (EC 5.-.-.-, 5.1.3.1, 5.1.3.22), encoded by 1285582_._4_._peg_._1908 or 1285582_._4_._peg_._1935 or 1285582_._4_._peg_._829.
- D-Mannonate => H2O + 2-keto-3-deoxygluconate in the cytosol. D-mannonate hydro-lyase (EC 4.2.1.8), encoded by 1285582_._4_._peg_._788.
- NAD + 2-keto-3-deoxygluconate <=> NADH + H+ + 2,5-Diketo-3-deoxy-D-gluconate in the cytosol. 2-Dehydro-3-deoxy-D-gluconate:NAD+ 5-oxidoreductase (EC 1.1.1.125, 1.1.1.127), encoded by 1285582_._4_._peg_._811 or 1285582_._4_._peg_._811.

Genes: 1285582_._4_._peg_._822, 1285582_._4_._peg_._1901, 1285582_._4_._peg_._1902, 1285582_._4_._peg_._67, 1285582_._4_._peg_._1899, 1285582_._4_._peg_._1213, 1285582_._4_._peg_._821, 1285582_._4_._peg_._1243, 1285582_._4_._peg_._1541, 1285582_._4_._peg_._1837, 1285582_._4_._peg_._811, 1285582_._4_._peg_._128, 1285582_._4_._peg_._789, 1285582_._4_._peg_._794, 1285582_._4_._peg_._806, 1285582_._4_._peg_._1908, 1285582_._4_._peg_._1935, 1285582_._4_._peg_._829, 1285582_._4_._peg_._787, 1285582_._4_._peg_._284, 1285582_._4_._peg_._40, 1285582_._4_._peg_._788, 1285582_._4_._peg_._338